2702.92 (emmamglass/Gardnerella_Pangenome): Selenocompound metabolism
Organism: Gardnerella vaginalis
6 reactions and 15 genes.
The model file names no subsystems; reactions are grouped by the subsystem or pathway that their identifiers have in BiGG, VMH, KEGG or MetaCyc, so a group may be only a fragment of its pathway.
Gene identifiers with a prefix, such as pmob:HG718_01310, appear to be sequence matches in KEGG and can belong to other species.

1. ATP:selenate adenylyltransferase, EC 2.7.7.4
   Selenate + ATP ⇌ PPi + Adenylylselenate  (cytosol)
   Genes: pmob:HG718_01310 or abq:ABAZ39_06030 or gak:X907_0578 or azt:TSH58p_03810 or rpe:RPE_1761

2. CHLREDRAFT_179884 aminotransferase-like protein [SP:A8JGE3_CHLRE], EC 4.4.1.16
   AH2 + Selenocysteine ⇌ L-Alanine + A + Selenide  (cytosol)
   Genes: rvi:RVIR1_05940 or gvh:HMPREF9231_1026 or cuj:CUL131002_1183c

3. Hydrogen selenide:NADP+ oxidoreductase, EC 1.8.1.-, 1.8.1.9
   Selenite + 3 NADPH + 4 H+ ⇌ 3 H2O + 3 NADP + Selenide  (cytosol)
   Genes: tsm:ASU32_13775 or tvo:TVG1183005 or cmr:Cycma_1744 or gvg:HMPREF0421_20118

4. methaneselenol:NADP+ oxidoreductase, EC 1.8.1.9
   Methylselenic acid + 2 NADPH + 3 H+ ⇌ Methaneselenol + 2 H2O + 2 NADP  (cytosol)
   Genes: tsm:ASU32_13775 or tvo:TVG1183005 or cmr:Cycma_1744 or gvg:HMPREF0421_20118

5. 5-methyltetrahydropteroyltri-L-glutamate:L-selenohomocysteine Se-methyltransferase, EC 2.1.1.13, 2.1.1.14
   5-Methyltetrahydropteroyltri-L-glutamate + Selenohomocysteine ⇌ Tetrahydropteroyltri-L-glutamate + Selenomethionine  (cytosol)
   Genes: daa:AKL17_2636 or gvh:HMPREF9231_0819

6. Selenomethionine:tRNAMet ligase (AMP-forming), EC 6.1.1.10
   ATP + 2 H+ + Selenomethionine + tRNA(Met) ⇌ Selenomethionyl-tRNA(Met) + PPi + AMP  (cytosol)
   Genes: gvg:HMPREF0421_20283

Genes: pmob:HG718_01310, abq:ABAZ39_06030, gak:X907_0578, azt:TSH58p_03810, rpe:RPE_1761, rvi:RVIR1_05940, gvh:HMPREF9231_1026, cuj:CUL131002_1183c, tsm:ASU32_13775, tvo:TVG1183005, cmr:Cycma_1744, gvg:HMPREF0421_20118, gvg:HMPREF0421_20283, daa:AKL17_2636, gvh:HMPREF9231_0819